# Sulfur cycle - Escherichia coli O9 HS (commensal)
KEGG pathway ecx01320
Organism: Escherichia coli O9 HS (commensal) (Prokaryotes > Bacteria > Enterobacteria > Escherichia)
The steps and any description are KEGG's general ones. This genome's genes are matched to them by orthology.
Class: Pathway map

Sulfur is one of the six most common chemical elements CHNOPS that constitute living organisms. This map shows a biogeochemical cycle of sulfur compounds and how different microorganisms are responsible for chemical transformations under different environments including atmospheric, hydrospheric and lithospheric environments. Details of chemical reactions and responsible enzymes are shown in map00920 for Sulfur metabolism. Here chemical transformations are represented by KEGG modules, including sulfur reduction from elemental sulfur to hydrogen sulfide by sulfur-reducing bacteria and archaea, sulfide oxidation from hydrogen sulfide to elemental sulfur by sulfur-oxidizing phototrophs, sulfur oxidataion from thiosulfate to sulfate by sulfur-oxidizing chemotrophs, dissimilatory sulfate reduction by sulfate-reducing bacteria and archaea, and assimilatory sulfate reduction by both prokaryotes and eukaryotes excluding animals.

## Assimilatory sulfate reduction, sulfate => H2S (module M00176, complete in this genome)
(1) Sulfate => Adenylyl sulfate. ATP + Sulfate <=> Diphosphate + Adenylyl sulfate (R00529, EC 2.7.7.4). Catalysed by sulfate adenylyltransferase subunit 1: cysN (EcHS_A2889); sulfate adenylyltransferase subunit 2: cysD (EcHS_A2890).
(2) Adenylyl sulfate => 3'-Phosphoadenylyl sulfate. ATP + Adenylyl sulfate <=> ADP + 3'-Phosphoadenylyl sulfate (R00509, EC 2.7.1.25). Catalysed by adenylylsulfate kinase: cysC (EcHS_A2888).
(3) 3'-Phosphoadenylyl sulfate => Sulfite. Thioredoxin + 3'-Phosphoadenylyl sulfate <=> Thioredoxin disulfide + Sulfite + Adenosine 3',5'-bisphosphate (R02021, EC 1.8.4.8). Catalysed by phosphoadenosine phosphosulfate reductase: cysH (EcHS_A2902).
(4) Sulfite => Hydrogen sulfide. Hydrogen sulfide + 3 NADP+ + 3 H2O <=> Sulfite + 3 NADPH + 3 H+ (R00858, EC 1.8.1.2). Catalysed by sulfite reductase (NADPH) flavoprotein alpha-component: cysJ (EcHS_A2904); sulfite reductase (NADPH) hemoprotein beta-component: cysI (EcHS_A2903).

## Further reactions
Hydrogen sulfide => L-Cysteine. O-Acetyl-L-serine + Hydrogen sulfide <=> L-Cysteine + Acetate (R00897, EC 2.5.1.47). Catalysed by cysteine synthase: cysK (EcHS_A2549).

## Modules complete in this genome
Cysteine biosynthesis, serine => cysteine (M00021)
Assimilatory sulfate reduction, sulfate => H2S (M00176)
